AGORA2 Escherichia coli KTE4: Pyrimidine catabolism
Organism: Escherichia coli KTE4
16 reactions and 21 genes.

1. ATP:2-deoxy-5-hydroxymethylcytidine-5-diphosphate phosphotransferase
   2-Deoxy-5-hydroxymethylcytidine-5-diphosphate + ATP <-> 2-Deoxy-5-hydroxymethylcytidine-5-triphosphate + ADP  (cytosol)
   Genes: WP_000963841.1

2. Cytosine Deaminase, EC 3.5.4.1
   cytosine + H2O + H+ -> Ammonium + uracil  (cytosol)
   Genes: WCC_RS20450 or WP_000069181.1
   Rhea 20608; KEGG R00974; MetaNetX MNXR96927

3. Pyrimidine-Nucleoside Phosphorylase (Uracil), EC 2.4.2.2, 2.4.2.3
   phosphate + Uridine <-> alpha-D-Ribose 1-phosphate + uracil  (cytosol)
   Genes: WCC_RS02855 or WP_000045178.1
   Rhea 24391; KEGG R01876; MetaNetX MNXR103377

4. dCTP aminohydrolase (dUMP-forming)
   dCTP + 2 H2O -> dUMP + Ammonium + Diphosphate  (cytosol)
   Genes: WP_000553553.1 or WCC_RS11800
   MetaNetX MNXR93919

5. 5-Nucleotidase (dUMP), EC 3.1.3.5, 3.1.3.89
   dUMP + H2O -> Deoxyuridine + phosphate  (cytosol)
   Genes: (WCC_RS02315 or WCC_RS02300 or WCC_RS02310 or WCC_RS19850) or WCC_RS08950
   Rhea 29358; KEGG R02102; MetaNetX MNXR102028

6. Dihydropyrimidinase (5, 6-Dihydrouracil), EC 3.5.2.2
   5,6-dihydrouracil + H2O -> N-carbamoyl-beta-alaninate + H+  (cytosol)
   Genes: WCC_RS00755
   Rhea 16124; KEGG R02269; MetaNetX MNXR97432

7. Dihydropyrimidinase (Dihydrothymine), EC 3.5.2.2
   5,6-dihydrothymine + H2O -> 3-Ureidoisobutyrate + H+  (cytosol)
   Genes: WCC_RS00755
   MetaNetX MNXR97433

8. DUTP Diphosphatase, EC 3.6.1.-, 3.6.1.23, 3.6.1.9
   dUTP + H2O -> dUMP + H+ + Diphosphate  (cytosol)
   Genes: (WCC_RS03865 or WP_000976066.1) or (WCC_RS06690 or WP_001305111.1 or WP_000892317.1)
   Rhea 10251; KEGG R02100; MetaNetX MNXR97822

9. 5-Methylcytosine aminohydrolase, EC 3.5.4.1
   5-Methylcytosine + H2O + H+ -> Ammonium + Thymine  (cytosol)
   Genes: WCC_RS20450 or WP_000069181.1
   MetaNetX MNXR83288

10. Thymidine Phosphorylase, EC 2.4.2.2, 2.4.2.4
   phosphate + Thymidine <-> 2-Deoxy-D-ribose 1-phosphate + Thymine  (cytosol)
   Genes: WP_000477823.1 or WCC_RS22245
   KEGG R01570; MetaNetX MNXR104887

11. 5-Nucleotidase (UMP), EC 3.1.3.5
   H2O + UMP -> phosphate + Uridine  (cytosol)
   Genes: WCC_RS02300 or WCC_RS02315 or WCC_RS19850 or WCC_RS02310
   Rhea 29362; KEGG R00963; MetaNetX MNXR102032

12. 5-Nucleotidase (dCMP), EC 3.1.3.5, 3.1.3.89
   dCMP + H2O -> Deoxycytidine + phosphate  (cytosol)
   Genes: WCC_RS02315 or WCC_RS02300 or WCC_RS02310 or WCC_RS19850
   Rhea 29366; KEGG R01664; MetaNetX MNXR102033

13. Deoxycytidine Deaminase, EC 3.5.4.5
   Deoxycytidine + H2O + H+ -> Deoxyuridine + Ammonium  (cytosol)
   Genes: (WCC_RS11800 or WP_000553553.1) or WCC_RS19600
   Rhea 13436; KEGG R02485; MetaNetX MNXR97207

14. 5-Nucleotidase (CMP), EC 3.1.3.5, 3.1.3.91
   CMP + H2O -> Cytidine + phosphate  (cytosol)
   Genes: WCC_RS02315 or WCC_RS02300 or WCC_RS02310 or WCC_RS19850
   Rhea 29370; KEGG R00511; MetaNetX MNXR102034

15. Cytidine Deaminase, EC 3.5.4.5
   Cytidine + H2O + H+ -> Ammonium + Uridine  (cytosol)
   Genes: (WP_000553553.1 or WCC_RS11800) or WCC_RS19600
   Rhea 16072; KEGG R01878; MetaNetX MNXR97039

16. 5-Nucleotidase (dTMP), EC 3.1.3.35, 3.1.3.5, 3.1.3.89
   dTMP + H2O -> phosphate + Thymidine  (cytosol)
   Genes: WCC_RS02310 or WCC_RS19850 or WCC_RS02315 or WCC_RS02300
   Rhea 11083; KEGG R01569; MetaNetX MNXR102035